Reactions with no subsystem in an organism or community that the file does not name (part 62 of 107)
Subsystem of modelKMX_EST (edkerk/pcSecYeastSpecies), a genome-scale metabolic model of an organism or community that the file does not name. It holds 17129 reactions and 738 genes.

reaction | equation | compartment | EC | gene rule | PMID
r_KLMA_50389_subunit_degradation | 1206 ATP + 1206 H2O + KLMA 50389 subunit -> 1206 H+ + 1206 ADP + 1206 phosphate + 50 L-glycine + 78 L-serine + 71 L-glutamate + 28 L-glutamine + 56 L-aspartate + 40 L-alanine + 53 L-asparagine + 44 L-arginine + 44 L-threonine + 8 L-cysteine + 13 L-tryptophan + 16 L-methionine + 84 L-leucine + 65 L-valine + 61 L-isoleucine + 74 L-lysine + 30 L-proline + 25 L-histidine + 51 L-phenylalanine + 38 L-tyrosine | cytoplasm | - | - | -
KLMA_50390 signal peptide recognition | KLMA 50390 peptide -> KLMA 50390 translocate 1 | cytoplasm | - | - | -
KLMA_50390 signal peptide recognition | KLMA 50390 translocate 1 -> KLMA 50390 translocate 2 | cytoplasm | - | - | -
Biding of KLMA_50390-SRPC-SRC to the translocator SEC61C SRCPC and SRC dissociation | 2 H2O + 2 GTP + KLMA 50390 translocate 2 -> H+ + 2 phosphate + 2 GDP + KLMA 50390 translocate 3 | cytoplasm | - | - | -
Biding of KLMA_50390-SRPC-SRC to the translocator SEC61C alternative SRCPC and SRC dissociation | 2 H2O + 2 GTP + KLMA 50390 translocate 2 -> H+ + 2 phosphate + 2 GDP + KLMA 50390 translocate 3 | cytoplasm | - | - | -
KLMA_50396_Post_translation_PSTA_sec_RAC_complex | KLMA 50396 peptide -> KLMA 50396 translocate 1 | cytoplasm | - | - | -
KLMA_50396_Post_translation_PSTA_sec_Ssa1_Ydj1_Snl1_complex | ATP + H2O + KLMA 50396 translocate 1 -> H+ + ADP + phosphate + KLMA 50396 translocate 2 | cytoplasm | - | - | -
KLMA_50396_Post_translation_PSTA_sec_SEC61SEC63C_complex | KLMA 50396 translocate 2 -> KLMA 50396 translocate 3 | cytoplasm | - | - | -
KLMA_50402 folding into c | KLMA 50402 peptide -> KLMA 50402 folding | cytoplasm | - | - | -
KLMA_50402 Misfolding | KLMA 50402 folding -> KLMA 50402 misfolding | cytoplasm | - | - | -
KLMA_50402 Misfolding | KLMA 50402 misfolding -> KLMA 50402 subunit | cytoplasm | - | - | -
r_KLMA_50402_subunit_degradation | 752 ATP + 752 H2O + KLMA 50402 subunit -> 752 H+ + 752 ADP + 752 phosphate + 31 L-glycine + 52 L-serine + 48 L-glutamate + 19 L-glutamine + 36 L-aspartate + 39 L-alanine + 22 L-asparagine + 23 L-arginine + 30 L-threonine + 13 L-cysteine + 8 L-tryptophan + 10 L-methionine + 44 L-leucine + 47 L-valine + 30 L-isoleucine + 43 L-lysine + 31 L-proline + 10 L-histidine + 28 L-phenylalanine + 16 L-tyrosine | cytoplasm | - | - | -
KLMA_50412 signal peptide recognition | KLMA 50412 peptide -> KLMA 50412 translocate 1 | cytoplasm | - | - | -
KLMA_50412 signal peptide recognition | KLMA 50412 translocate 1 -> KLMA 50412 translocate 2 | cytoplasm | - | - | -
Biding of KLMA_50412-SRPC-SRC to the translocator SEC61C SRCPC and SRC dissociation | 2 H2O + 2 GTP + KLMA 50412 translocate 2 -> H+ + 2 phosphate + 2 GDP + KLMA 50412 translocate 3 | cytoplasm | - | - | -
Biding of KLMA_50412-SRPC-SRC to the translocator SEC61C alternative SRCPC and SRC dissociation | 2 H2O + 2 GTP + KLMA 50412 translocate 2 -> H+ + 2 phosphate + 2 GDP + KLMA 50412 translocate 3 | cytoplasm | - | - | -
KLMA_50419 folding into c | KLMA 50419 peptide -> KLMA 50419 folding | cytoplasm | - | - | -
KLMA_50419 Misfolding | KLMA 50419 folding -> KLMA 50419 misfolding | cytoplasm | - | - | -
KLMA_50419 Misfolding | KLMA 50419 misfolding -> KLMA 50419 subunit | cytoplasm | - | - | -
r_KLMA_50419_subunit_degradation | 713 ATP + 713 H2O + KLMA 50419 subunit -> 713 H+ + 713 ADP + 713 phosphate + 39 L-glycine + 31 L-serine + 40 L-glutamate + 25 L-glutamine + 27 L-aspartate + 34 L-alanine + 30 L-asparagine + 23 L-arginine + 33 L-threonine + 8 L-cysteine + 6 L-tryptophan + 11 L-methionine + 34 L-leucine + 29 L-valine + 27 L-isoleucine + 33 L-lysine + 38 L-proline + 21 L-histidine + 31 L-phenylalanine + 30 L-tyrosine | cytoplasm | - | - | -
KLMA_50431 folding into c | KLMA 50431 peptide -> KLMA 50431 folding | cytoplasm | - | - | -
KLMA_50431 Misfolding | KLMA 50431 folding -> KLMA 50431 misfolding | cytoplasm | - | - | -
KLMA_50431 Misfolding | KLMA 50431 misfolding -> KLMA 50431 subunit | cytoplasm | - | - | -
r_KLMA_50431_subunit_degradation | 1431 ATP + 1431 H2O + KLMA 50431 subunit -> 1431 H+ + 1431 ADP + 1431 phosphate + 60 L-glycine + 66 L-serine + 99 L-glutamate + 41 L-glutamine + 63 L-aspartate + 87 L-alanine + 48 L-asparagine + 38 L-arginine + 56 L-threonine + 13 L-cysteine + 23 L-tryptophan + 16 L-methionine + 93 L-leucine + 74 L-valine + 65 L-isoleucine + 110 L-lysine + 48 L-proline + 22 L-histidine + 46 L-phenylalanine + 34 L-tyrosine | cytoplasm | - | - | -
KLMA_50433_Post_translation_PSTA_sec_RAC_complex | KLMA 50433 peptide -> KLMA 50433 translocate 1 | cytoplasm | - | - | -
KLMA_50433_Post_translation_PSTA_sec_Ssa1_Ydj1_Snl1_complex | ATP + H2O + KLMA 50433 translocate 1 -> H+ + ADP + phosphate + KLMA 50433 translocate 2 | cytoplasm | - | - | -
KLMA_50433_Post_translation_PSTA_sec_SEC61SEC63C_complex | KLMA 50433 translocate 2 -> KLMA 50433 translocate 3 | cytoplasm | - | - | -
KLMA_50434 signal peptide recognition | KLMA 50434 peptide -> KLMA 50434 translocate 1 | cytoplasm | - | - | -
KLMA_50434 signal peptide recognition | KLMA 50434 translocate 1 -> KLMA 50434 translocate 2 | cytoplasm | - | - | -
Biding of KLMA_50434-SRPC-SRC to the translocator SEC61C SRCPC and SRC dissociation | 2 H2O + 2 GTP + KLMA 50434 translocate 2 -> H+ + 2 phosphate + 2 GDP + KLMA 50434 translocate 3 | cytoplasm | - | - | -
Biding of KLMA_50434-SRPC-SRC to the translocator SEC61C alternative SRCPC and SRC dissociation | 2 H2O + 2 GTP + KLMA 50434 translocate 2 -> H+ + 2 phosphate + 2 GDP + KLMA 50434 translocate 3 | cytoplasm | - | - | -
KLMA_50447 signal peptide recognition | KLMA 50447 peptide -> KLMA 50447 translocate 1 | cytoplasm | - | - | -
KLMA_50447 signal peptide recognition | KLMA 50447 translocate 1 -> KLMA 50447 translocate 2 | cytoplasm | - | - | -
Biding of KLMA_50447-SRPC-SRC to the translocator SEC61C SRCPC and SRC dissociation | 2 H2O + 2 GTP + KLMA 50447 translocate 2 -> H+ + 2 phosphate + 2 GDP + KLMA 50447 translocate 3 | cytoplasm | - | - | -
Biding of KLMA_50447-SRPC-SRC to the translocator SEC61C alternative SRCPC and SRC dissociation | 2 H2O + 2 GTP + KLMA 50447 translocate 2 -> H+ + 2 phosphate + 2 GDP + KLMA 50447 translocate 3 | cytoplasm | - | - | -
KLMA_50452 folding into c | KLMA 50452 peptide -> KLMA 50452 folding | cytoplasm | - | - | -
KLMA_50452 Misfolding | KLMA 50452 folding -> KLMA 50452 misfolding | cytoplasm | - | - | -
KLMA_50452 Misfolding | KLMA 50452 misfolding -> KLMA 50452 subunit | cytoplasm | - | - | -
r_KLMA_50452_subunit_degradation | 535 ATP + 535 H2O + KLMA 50452 subunit -> 535 H+ + 535 ADP + 535 phosphate + 24 L-glycine + 37 L-serine + 18 L-glutamate + 15 L-glutamine + 31 L-aspartate + 27 L-alanine + 17 L-asparagine + 17 L-arginine + 27 L-threonine + 5 L-cysteine + L-tryptophan + 6 L-methionine + 43 L-leucine + 28 L-valine + 33 L-isoleucine + 27 L-lysine + 19 L-proline + 7 L-histidine + 18 L-phenylalanine + 13 L-tyrosine | cytoplasm | - | - | -
KLMA_50459 folding into c | KLMA 50459 peptide -> KLMA 50459 folding | cytoplasm | - | - | -
KLMA_50459 Misfolding | KLMA 50459 folding -> KLMA 50459 misfolding | cytoplasm | - | - | -
KLMA_50459 Misfolding | KLMA 50459 misfolding -> KLMA 50459 subunit | cytoplasm | - | - | -
r_KLMA_50459_subunit_degradation | 192 ATP + 192 H2O + KLMA 50459 subunit -> 192 H+ + 192 ADP + 192 phosphate + 18 L-glycine + 10 L-serine + 7 L-glutamate + 8 L-glutamine + 10 L-aspartate + 14 L-alanine + 4 L-asparagine + 9 L-arginine + 11 L-threonine + L-cysteine + 2 L-methionine + 8 L-leucine + 14 L-valine + 11 L-isoleucine + 7 L-lysine + 5 L-proline + 2 L-histidine + 4 L-phenylalanine + 4 L-tyrosine | cytoplasm | - | - | -
KLMA_50467 folding into c | KLMA 50467 peptide -> KLMA 50467 folding | cytoplasm | - | - | -
KLMA_50467 Misfolding | KLMA 50467 folding -> KLMA 50467 misfolding | cytoplasm | - | - | -
KLMA_50467 Misfolding | KLMA 50467 misfolding -> KLMA 50467 subunit | cytoplasm | - | - | -
r_KLMA_50467_subunit_degradation | 308 ATP + 308 H2O + KLMA 50467 subunit -> 308 H+ + 308 ADP + 308 phosphate + 21 L-glycine + 19 L-serine + 17 L-glutamate + 8 L-glutamine + 16 L-aspartate + 12 L-alanine + 8 L-asparagine + 6 L-arginine + 17 L-threonine + 3 L-cysteine + L-tryptophan + 4 L-methionine + 13 L-leucine + 27 L-valine + 23 L-isoleucine + 17 L-lysine + 5 L-proline + 7 L-histidine + 9 L-phenylalanine + 5 L-tyrosine | cytoplasm | - | - | -
KLMA_50471 folding into c | KLMA 50471 peptide -> KLMA 50471 folding | cytoplasm | - | - | -
KLMA_50471 Misfolding | KLMA 50471 folding -> KLMA 50471 misfolding | cytoplasm | - | - | -
KLMA_50471 Misfolding | KLMA 50471 misfolding -> KLMA 50471 subunit | cytoplasm | - | - | -
r_KLMA_50471_subunit_degradation | 1341 ATP + 1341 H2O + KLMA 50471 subunit -> 1341 H+ + 1341 ADP + 1341 phosphate + 54 L-glycine + 86 L-serine + 82 L-glutamate + 36 L-glutamine + 60 L-aspartate + 73 L-alanine + 60 L-asparagine + 39 L-arginine + 55 L-threonine + 3 L-cysteine + 9 L-tryptophan + 7 L-methionine + 103 L-leucine + 80 L-valine + 66 L-isoleucine + 69 L-lysine + 46 L-proline + 9 L-histidine + 54 L-phenylalanine + 42 L-tyrosine | cytoplasm | - | - | -
KLMA_50477 folding into c | KLMA 50477 peptide -> KLMA 50477 folding | cytoplasm | - | - | -
KLMA_50477 Misfolding | KLMA 50477 folding -> KLMA 50477 misfolding | cytoplasm | - | - | -
KLMA_50477 Misfolding | KLMA 50477 misfolding -> KLMA 50477 subunit | cytoplasm | - | - | -
r_KLMA_50477_subunit_degradation | 336 ATP + 336 H2O + KLMA 50477 subunit -> 336 H+ + 336 ADP + 336 phosphate + 18 L-glycine + 15 L-serine + 12 L-glutamate + 12 L-glutamine + 21 L-aspartate + 13 L-alanine + 14 L-asparagine + 6 L-arginine + 14 L-threonine + 10 L-cysteine + 6 L-tryptophan + 3 L-methionine + 29 L-leucine + 27 L-valine + 10 L-isoleucine + 21 L-lysine + 5 L-proline + 6 L-histidine + 9 L-phenylalanine + 9 L-tyrosine | cytoplasm | - | - | -
KLMA_50482 signal peptide recognition | KLMA 50482 peptide -> KLMA 50482 translocate 1 | cytoplasm | - | - | -
KLMA_50482 signal peptide recognition | KLMA 50482 translocate 1 -> KLMA 50482 translocate 2 | cytoplasm | - | - | -
Biding of KLMA_50482-SRPC-SRC to the translocator SEC61C SRCPC and SRC dissociation | 2 H2O + 2 GTP + KLMA 50482 translocate 2 -> H+ + 2 phosphate + 2 GDP + KLMA 50482 translocate 3 | cytoplasm | - | - | -
Biding of KLMA_50482-SRPC-SRC to the translocator SEC61C alternative SRCPC and SRC dissociation | 2 H2O + 2 GTP + KLMA 50482 translocate 2 -> H+ + 2 phosphate + 2 GDP + KLMA 50482 translocate 3 | cytoplasm | - | - | -
KLMA_50488 folding into c | KLMA 50488 peptide -> KLMA 50488 folding | cytoplasm | - | - | -
KLMA_50488 Misfolding | KLMA 50488 folding -> KLMA 50488 misfolding | cytoplasm | - | - | -
KLMA_50488 Misfolding | KLMA 50488 misfolding -> KLMA 50488 subunit | cytoplasm | - | - | -
r_KLMA_50488_subunit_degradation | 689 ATP + 689 H2O + KLMA 50488 subunit -> 689 H+ + 689 ADP + 689 phosphate + 32 L-glycine + 38 L-serine + 32 L-glutamate + 14 L-glutamine + 37 L-aspartate + 43 L-alanine + 38 L-asparagine + 21 L-arginine + 23 L-threonine + 5 L-cysteine + 4 L-tryptophan + 12 L-methionine + 48 L-leucine + 41 L-valine + 33 L-isoleucine + 36 L-lysine + 22 L-proline + 6 L-histidine + 24 L-phenylalanine + 22 L-tyrosine | cytoplasm | - | - | -
KLMA_50492 folding into c | KLMA 50492 peptide -> KLMA 50492 folding | cytoplasm | - | - | -
KLMA_50492 Misfolding | KLMA 50492 folding -> KLMA 50492 misfolding | cytoplasm | - | - | -
KLMA_50492 Misfolding | KLMA 50492 misfolding -> KLMA 50492 subunit | cytoplasm | - | - | -
r_KLMA_50492_subunit_degradation | 700 ATP + 700 H2O + KLMA 50492 subunit -> 700 H+ + 700 ADP + 700 phosphate + 24 L-glycine + 55 L-serine + 41 L-glutamate + 23 L-glutamine + 37 L-aspartate + 21 L-alanine + 26 L-asparagine + 26 L-arginine + 22 L-threonine + 3 L-cysteine + 11 L-tryptophan + 10 L-methionine + 56 L-leucine + 35 L-valine + 34 L-isoleucine + 34 L-lysine + 28 L-proline + 14 L-histidine + 18 L-phenylalanine + 22 L-tyrosine | cytoplasm | - | - | -
KLMA_50503 folding into c | KLMA 50503 peptide -> KLMA 50503 folding | cytoplasm | - | - | -
KLMA_50503 Misfolding | KLMA 50503 folding -> KLMA 50503 misfolding | cytoplasm | - | - | -
KLMA_50503 Misfolding | KLMA 50503 misfolding -> KLMA 50503 subunit | cytoplasm | - | - | -
r_KLMA_50503_subunit_degradation | 473 ATP + 473 H2O + KLMA 50503 subunit -> 473 H+ + 473 ADP + 473 phosphate + 29 L-glycine + 26 L-serine + 24 L-glutamate + 9 L-glutamine + 23 L-aspartate + 29 L-alanine + 15 L-asparagine + 12 L-arginine + 14 L-threonine + 9 L-cysteine + 2 L-tryptophan + 5 L-methionine + 33 L-leucine + 32 L-valine + 28 L-isoleucine + 31 L-lysine + 21 L-proline + 6 L-histidine + 11 L-phenylalanine + 6 L-tyrosine | cytoplasm | - | - | -
KLMA_50506 signal peptide recognition | KLMA 50506 peptide -> KLMA 50506 translocate 1 | cytoplasm | - | - | -
KLMA_50506 signal peptide recognition | KLMA 50506 translocate 1 -> KLMA 50506 translocate 2 | cytoplasm | - | - | -
Biding of KLMA_50506-SRPC-SRC to the translocator SEC61C SRCPC and SRC dissociation | 2 H2O + 2 GTP + KLMA 50506 translocate 2 -> H+ + 2 phosphate + 2 GDP + KLMA 50506 translocate 3 | cytoplasm | - | - | -
Biding of KLMA_50506-SRPC-SRC to the translocator SEC61C alternative SRCPC and SRC dissociation | 2 H2O + 2 GTP + KLMA 50506 translocate 2 -> H+ + 2 phosphate + 2 GDP + KLMA 50506 translocate 3 | cytoplasm | - | - | -
KLMA_50507_Post_translation_PSTA_sec_RAC_complex | KLMA 50507 peptide -> KLMA 50507 translocate 1 | cytoplasm | - | - | -
KLMA_50507_Post_translation_PSTA_sec_Ssa1_Ydj1_Snl1_complex | ATP + H2O + KLMA 50507 translocate 1 -> H+ + ADP + phosphate + KLMA 50507 translocate 2 | cytoplasm | - | - | -
KLMA_50507_Post_translation_PSTA_sec_SEC61SEC63C_complex | KLMA 50507 translocate 2 -> KLMA 50507 translocate 3 | cytoplasm | - | - | -
KLMA_50519 folding into c | KLMA 50519 peptide -> KLMA 50519 folding | cytoplasm | - | - | -
KLMA_50519 Misfolding | KLMA 50519 folding -> KLMA 50519 misfolding | cytoplasm | - | - | -
KLMA_50519 Misfolding | KLMA 50519 misfolding -> KLMA 50519 subunit | cytoplasm | - | - | -
r_KLMA_50519_subunit_degradation | 382 ATP + 382 H2O + KLMA 50519 subunit -> 382 H+ + 382 ADP + 382 phosphate + 15 L-glycine + 19 L-serine + 20 L-glutamate + 9 L-glutamine + 16 L-aspartate + 19 L-alanine + 16 L-asparagine + 9 L-arginine + 15 L-threonine + 7 L-cysteine + 3 L-tryptophan + 6 L-methionine + 26 L-leucine + 26 L-valine + 17 L-isoleucine + 21 L-lysine + 16 L-proline + 6 L-histidine + 14 L-phenylalanine + 15 L-tyrosine | cytoplasm | - | - | -
KLMA_50533 folding into c | KLMA 50533 peptide -> KLMA 50533 folding | cytoplasm | - | - | -
KLMA_50533 Misfolding | KLMA 50533 folding -> KLMA 50533 misfolding | cytoplasm | - | - | -
KLMA_50533 Misfolding | KLMA 50533 misfolding -> KLMA 50533 subunit | cytoplasm | - | - | -
r_KLMA_50533_subunit_degradation | 889 ATP + 889 H2O + KLMA 50533 subunit -> 889 H+ + 889 ADP + 889 phosphate + 62 L-glycine + 46 L-serine + 44 L-glutamate + 17 L-glutamine + 38 L-aspartate + 57 L-alanine + 17 L-asparagine + 31 L-arginine + 37 L-threonine + 8 L-cysteine + 13 L-tryptophan + 9 L-methionine + 51 L-leucine + 66 L-valine + 38 L-isoleucine + 37 L-lysine + 39 L-proline + 23 L-histidine + 24 L-phenylalanine + 28 L-tyrosine | cytoplasm | - | - | -
KLMA_50536 folding into c | KLMA 50536 peptide -> KLMA 50536 folding | cytoplasm | - | - | -
KLMA_50536 Misfolding | KLMA 50536 folding -> KLMA 50536 misfolding | cytoplasm | - | - | -
KLMA_50536 Misfolding | KLMA 50536 misfolding -> KLMA 50536 subunit | cytoplasm | - | - | -
r_KLMA_50536_subunit_degradation | 457 ATP + 457 H2O + KLMA 50536 subunit -> 457 H+ + 457 ADP + 457 phosphate + 14 L-glycine + 30 L-serine + 31 L-glutamate + 10 L-glutamine + 31 L-aspartate + 10 L-alanine + 22 L-asparagine + 17 L-arginine + 21 L-threonine + 4 L-cysteine + 3 L-tryptophan + 9 L-methionine + 40 L-leucine + 13 L-valine + 22 L-isoleucine + 25 L-lysine + 14 L-proline + 6 L-histidine + 16 L-phenylalanine + 15 L-tyrosine | cytoplasm | - | - | -
KLMA_50550_Post_translation_PSTA_sec_RAC_complex | KLMA 50550 peptide -> KLMA 50550 translocate 1 | cytoplasm | - | - | -
KLMA_50550_Post_translation_PSTA_sec_Ssa1_Ydj1_Snl1_complex | ATP + H2O + KLMA 50550 translocate 1 -> H+ + ADP + phosphate + KLMA 50550 translocate 2 | cytoplasm | - | - | -
KLMA_50550_Post_translation_PSTA_sec_SEC61SEC63C_complex | KLMA 50550 translocate 2 -> KLMA 50550 translocate 3 | cytoplasm | - | - | -
KLMA_50565 folding into c | KLMA 50565 peptide -> KLMA 50565 folding | cytoplasm | - | - | -
KLMA_50565 Misfolding | KLMA 50565 folding -> KLMA 50565 misfolding | cytoplasm | - | - | -
KLMA_50565 Misfolding | KLMA 50565 misfolding -> KLMA 50565 subunit | cytoplasm | - | - | -
r_KLMA_50565_subunit_degradation | 192 ATP + 192 H2O + KLMA 50565 subunit -> 192 H+ + 192 ADP + 192 phosphate + 12 L-glycine + 12 L-serine + 8 L-glutamate + 6 L-glutamine + 8 L-aspartate + 10 L-alanine + 8 L-asparagine + 4 L-arginine + 11 L-threonine + 7 L-cysteine + L-tryptophan + 5 L-methionine + 7 L-leucine + 9 L-valine + 15 L-isoleucine + 8 L-lysine + 7 L-proline + 2 L-histidine + 5 L-phenylalanine + 4 L-tyrosine | cytoplasm | - | - | -
KLMA_50573 signal peptide recognition | KLMA 50573 peptide -> KLMA 50573 translocate 1 | cytoplasm | - | - | -
KLMA_50573 signal peptide recognition | KLMA 50573 translocate 1 -> KLMA 50573 translocate 2 | cytoplasm | - | - | -
Biding of KLMA_50573-SRPC-SRC to the translocator SEC61C SRCPC and SRC dissociation | 2 H2O + 2 GTP + KLMA 50573 translocate 2 -> H+ + 2 phosphate + 2 GDP + KLMA 50573 translocate 3 | cytoplasm | - | - | -
Biding of KLMA_50573-SRPC-SRC to the translocator SEC61C alternative SRCPC and SRC dissociation | 2 H2O + 2 GTP + KLMA 50573 translocate 2 -> H+ + 2 phosphate + 2 GDP + KLMA 50573 translocate 3 | cytoplasm | - | - | -
KLMA_50575 folding into c | KLMA 50575 peptide -> KLMA 50575 folding | cytoplasm | - | - | -
KLMA_50575 Misfolding | KLMA 50575 folding -> KLMA 50575 misfolding | cytoplasm | - | - | -
KLMA_50575 Misfolding | KLMA 50575 misfolding -> KLMA 50575 subunit | cytoplasm | - | - | -
r_KLMA_50575_subunit_degradation | 1125 ATP + 1125 H2O + KLMA 50575 subunit -> 1125 H+ + 1125 ADP + 1125 phosphate + 34 L-glycine + 79 L-serine + 60 L-glutamate + 30 L-glutamine + 57 L-aspartate + 35 L-alanine + 45 L-asparagine + 33 L-arginine + 50 L-threonine + 9 L-cysteine + 9 L-tryptophan + 17 L-methionine + 101 L-leucine + 43 L-valine + 70 L-isoleucine + 68 L-lysine + 36 L-proline + 18 L-histidine + 44 L-phenylalanine + 29 L-tyrosine | cytoplasm | - | - | -
KLMA_50578_Post_translation_PSTA_sec_RAC_complex | KLMA 50578 peptide -> KLMA 50578 translocate 1 | cytoplasm | - | - | -
KLMA_50578_Post_translation_PSTA_sec_Ssa1_Ydj1_Snl1_complex | ATP + H2O + KLMA 50578 translocate 1 -> H+ + ADP + phosphate + KLMA 50578 translocate 2 | cytoplasm | - | - | -
KLMA_50578_Post_translation_PSTA_sec_SEC61SEC63C_complex | KLMA 50578 translocate 2 -> KLMA 50578 translocate 3 | cytoplasm | - | - | -
KLMA_50592 folding into c | KLMA 50592 peptide -> KLMA 50592 folding | cytoplasm | - | - | -
KLMA_50592 Misfolding | KLMA 50592 folding -> KLMA 50592 misfolding | cytoplasm | - | - | -
KLMA_50592 Misfolding | KLMA 50592 misfolding -> KLMA 50592 subunit | cytoplasm | - | - | -
r_KLMA_50592_subunit_degradation | 796 ATP + 796 H2O + KLMA 50592 subunit -> 796 H+ + 796 ADP + 796 phosphate + 44 L-glycine + 38 L-serine + 50 L-glutamate + 21 L-glutamine + 36 L-aspartate + 70 L-alanine + 22 L-asparagine + 28 L-arginine + 49 L-threonine + 2 L-cysteine + L-tryptophan + 9 L-methionine + 47 L-leucine + 53 L-valine + 35 L-isoleucine + 46 L-lysine + 21 L-proline + 6 L-histidine + 27 L-phenylalanine + 9 L-tyrosine | cytoplasm | - | - | -
sec_RAC_complex_formation | KLMA 50592 folding + KLMA 30546 folding + KLMA 80181 folding -> sec RAC complex | cytoplasm | - | - | -
KLMA_50597 signal peptide recognition | KLMA 50597 peptide -> KLMA 50597 translocate 1 | cytoplasm | - | - | -
KLMA_50597 signal peptide recognition | KLMA 50597 translocate 1 -> KLMA 50597 translocate 2 | cytoplasm | - | - | -
Biding of KLMA_50597-SRPC-SRC to the translocator SEC61C SRCPC and SRC dissociation | 2 H2O + 2 GTP + KLMA 50597 translocate 2 -> H+ + 2 phosphate + 2 GDP + KLMA 50597 translocate 3 | cytoplasm | - | - | -
Biding of KLMA_50597-SRPC-SRC to the translocator SEC61C alternative SRCPC and SRC dissociation | 2 H2O + 2 GTP + KLMA 50597 translocate 2 -> H+ + 2 phosphate + 2 GDP + KLMA 50597 translocate 3 | cytoplasm | - | - | -
KLMA_50608 folding into c | KLMA 50608 peptide -> KLMA 50608 folding | cytoplasm | - | - | -
KLMA_50608 Misfolding | KLMA 50608 folding -> KLMA 50608 misfolding | cytoplasm | - | - | -
KLMA_50608 Misfolding | KLMA 50608 misfolding -> KLMA 50608 subunit | cytoplasm | - | - | -
r_KLMA_50608_subunit_degradation | 404 ATP + 404 H2O + KLMA 50608 subunit -> 404 H+ + 404 ADP + 404 phosphate + 27 L-glycine + 17 L-serine + 15 L-glutamate + 9 L-glutamine + 25 L-aspartate + 18 L-alanine + 12 L-asparagine + 10 L-arginine + 26 L-threonine + 5 L-cysteine + 2 L-tryptophan + 5 L-methionine + 37 L-leucine + 18 L-valine + 15 L-isoleucine + 24 L-lysine + 14 L-proline + 6 L-histidine + 17 L-phenylalanine + 10 L-tyrosine | cytoplasm | - | - | -
KLMA_50609 signal peptide recognition | KLMA 50609 peptide -> KLMA 50609 translocate 1 | cytoplasm | - | - | -
KLMA_50609 signal peptide recognition | KLMA 50609 translocate 1 -> KLMA 50609 translocate 2 | cytoplasm | - | - | -
Biding of KLMA_50609-SRPC-SRC to the translocator SEC61C SRCPC and SRC dissociation | 2 H2O + 2 GTP + KLMA 50609 translocate 2 -> H+ + 2 phosphate + 2 GDP + KLMA 50609 translocate 3 | cytoplasm | - | - | -
Biding of KLMA_50609-SRPC-SRC to the translocator SEC61C alternative SRCPC and SRC dissociation | 2 H2O + 2 GTP + KLMA 50609 translocate 2 -> H+ + 2 phosphate + 2 GDP + KLMA 50609 translocate 3 | cytoplasm | - | - | -
KLMA_50610 folding into c | KLMA 50610 peptide -> KLMA 50610 folding | cytoplasm | - | - | -
KLMA_50610 Misfolding | KLMA 50610 folding -> KLMA 50610 misfolding | cytoplasm | - | - | -
KLMA_50610 Misfolding | KLMA 50610 misfolding -> KLMA 50610 subunit | cytoplasm | - | - | -
r_KLMA_50610_subunit_degradation | 564 ATP + 564 H2O + KLMA 50610 subunit -> 564 H+ + 564 ADP + 564 phosphate + 41 L-glycine + 22 L-serine + 31 L-glutamate + 9 L-glutamine + 26 L-aspartate + 17 L-alanine + 21 L-asparagine + 21 L-arginine + 27 L-threonine + 2 L-cysteine + 5 L-tryptophan + 6 L-methionine + 45 L-leucine + 37 L-valine + 27 L-isoleucine + 34 L-lysine + 18 L-proline + 9 L-histidine + 18 L-phenylalanine + 19 L-tyrosine | cytoplasm | - | - | -
KLMA_50613 folding into c | KLMA 50613 peptide -> KLMA 50613 folding | cytoplasm | - | - | -
KLMA_50613 Misfolding | KLMA 50613 folding -> KLMA 50613 misfolding | cytoplasm | - | - | -
KLMA_50613 Misfolding | KLMA 50613 misfolding -> KLMA 50613 subunit | cytoplasm | - | - | -
r_KLMA_50613_subunit_degradation | 650 ATP + 650 H2O + KLMA 50613 subunit -> 650 H+ + 650 ADP + 650 phosphate + 26 L-glycine + 50 L-serine + 30 L-glutamate + 15 L-glutamine + 29 L-aspartate + 26 L-alanine + 31 L-asparagine + 14 L-arginine + 31 L-threonine + 17 L-cysteine + 4 L-tryptophan + 6 L-methionine + 46 L-leucine + 28 L-valine + 43 L-isoleucine + 34 L-lysine + 15 L-proline + 15 L-histidine + 23 L-phenylalanine + 18 L-tyrosine | cytoplasm | - | - | -
KLMA_50619 folding into c | KLMA 50619 peptide -> KLMA 50619 folding | cytoplasm | - | - | -
KLMA_50619 Misfolding | KLMA 50619 folding -> KLMA 50619 misfolding | cytoplasm | - | - | -
KLMA_50619 Misfolding | KLMA 50619 misfolding -> KLMA 50619 subunit | cytoplasm | - | - | -
r_KLMA_50619_subunit_degradation | 521 ATP + 521 H2O + KLMA 50619 subunit -> 521 H+ + 521 ADP + 521 phosphate + 18 L-glycine + 24 L-serine + 18 L-glutamate + 67 L-glutamine + 17 L-aspartate + 28 L-alanine + 33 L-asparagine + 18 L-arginine + 17 L-threonine + 6 L-tryptophan + 14 L-methionine + 28 L-leucine + 25 L-valine + 21 L-isoleucine + 11 L-lysine + 13 L-proline + 16 L-histidine + 18 L-phenylalanine + 10 L-tyrosine | cytoplasm | - | - | -
KLMA_50625_Post_translation_PSTA_sec_RAC_complex | KLMA 50625 peptide -> KLMA 50625 translocate 1 | cytoplasm | - | - | -
KLMA_50625_Post_translation_PSTA_sec_Ssa1_Ydj1_Snl1_complex | ATP + H2O + KLMA 50625 translocate 1 -> H+ + ADP + phosphate + KLMA 50625 translocate 2 | cytoplasm | - | - | -
KLMA_50625_Post_translation_PSTA_sec_SEC61SEC63C_complex | KLMA 50625 translocate 2 -> KLMA 50625 translocate 3 | cytoplasm | - | - | -
KLMA_50631 folding into c | KLMA 50631 peptide -> KLMA 50631 folding | cytoplasm | - | - | -
KLMA_50631 Misfolding | KLMA 50631 folding -> KLMA 50631 misfolding | cytoplasm | - | - | -
KLMA_50631 Misfolding | KLMA 50631 misfolding -> KLMA 50631 subunit | cytoplasm | - | - | -
r_KLMA_50631_subunit_degradation | 646 ATP + 646 H2O + KLMA 50631 subunit -> 646 H+ + 646 ADP + 646 phosphate + 33 L-glycine + 28 L-serine + 41 L-glutamate + 14 L-glutamine + 28 L-aspartate + 26 L-alanine + 25 L-asparagine + 22 L-arginine + 20 L-threonine + 3 L-cysteine + 5 L-tryptophan + 11 L-methionine + 48 L-leucine + 33 L-valine + 30 L-isoleucine + 44 L-lysine + 30 L-proline + 8 L-histidine + 28 L-phenylalanine + 21 L-tyrosine | cytoplasm | - | - | -
KLMA_50635 folding into c | KLMA 50635 peptide -> KLMA 50635 folding | cytoplasm | - | - | -
KLMA_50635 Misfolding | KLMA 50635 folding -> KLMA 50635 misfolding | cytoplasm | - | - | -
KLMA_50635 Misfolding | KLMA 50635 misfolding -> KLMA 50635 subunit | cytoplasm | - | - | -
r_KLMA_50635_subunit_degradation | 634 ATP + 634 H2O + KLMA 50635 subunit -> 634 H+ + 634 ADP + 634 phosphate + 34 L-glycine + 28 L-serine + 25 L-glutamate + 16 L-glutamine + 27 L-aspartate + 36 L-alanine + 25 L-asparagine + 14 L-arginine + 24 L-threonine + 12 L-cysteine + 5 L-tryptophan + 21 L-methionine + 48 L-leucine + 27 L-valine + 41 L-isoleucine + 32 L-lysine + 21 L-proline + 14 L-histidine + 22 L-phenylalanine + 17 L-tyrosine | cytoplasm | - | - | -
KLMA_50636 folding into c | KLMA 50636 peptide -> KLMA 50636 folding | cytoplasm | - | - | -
KLMA_50636 Misfolding | KLMA 50636 folding -> KLMA 50636 misfolding | cytoplasm | - | - | -
KLMA_50636 Misfolding | KLMA 50636 misfolding -> KLMA 50636 subunit | cytoplasm | - | - | -
r_KLMA_50636_subunit_degradation | 296 ATP + 296 H2O + KLMA 50636 subunit -> 296 H+ + 296 ADP + 296 phosphate + 18 L-glycine + 12 L-serine + 14 L-glutamate + 5 L-glutamine + 16 L-aspartate + 8 L-alanine + 8 L-asparagine + 7 L-arginine + 23 L-threonine + 4 L-cysteine + 2 L-tryptophan + 6 L-methionine + 26 L-leucine + 15 L-valine + 17 L-isoleucine + 16 L-lysine + 11 L-proline + 6 L-histidine + 11 L-phenylalanine + 4 L-tyrosine | cytoplasm | - | - | -
KLMA_50637 signal peptide recognition | KLMA 50637 peptide -> KLMA 50637 translocate 1 | cytoplasm | - | - | -
KLMA_50637 signal peptide recognition | KLMA 50637 translocate 1 -> KLMA 50637 translocate 2 | cytoplasm | - | - | -
Biding of KLMA_50637-SRPC-SRC to the translocator SEC61C SRCPC and SRC dissociation | 2 H2O + 2 GTP + KLMA 50637 translocate 2 -> H+ + 2 phosphate + 2 GDP + KLMA 50637 translocate 3 | cytoplasm | - | - | -
Biding of KLMA_50637-SRPC-SRC to the translocator SEC61C alternative SRCPC and SRC dissociation | 2 H2O + 2 GTP + KLMA 50637 translocate 2 -> H+ + 2 phosphate + 2 GDP + KLMA 50637 translocate 3 | cytoplasm | - | - | -
KLMA_60002_Post_translation_PSTA_sec_RAC_complex | KLMA 60002 peptide -> KLMA 60002 translocate 1 | cytoplasm | - | - | -
KLMA_60002_Post_translation_PSTA_sec_Ssa1_Ydj1_Snl1_complex | ATP + H2O + KLMA 60002 translocate 1 -> H+ + ADP + phosphate + KLMA 60002 translocate 2 | cytoplasm | - | - | -
KLMA_60002_Post_translation_PSTA_sec_SEC61SEC63C_complex | KLMA 60002 translocate 2 -> KLMA 60002 translocate 3 | cytoplasm | - | - | -
KLMA_60006 folding into c | KLMA 60006 peptide -> KLMA 60006 folding | cytoplasm | - | - | -
KLMA_60006 Misfolding | KLMA 60006 folding -> KLMA 60006 misfolding | cytoplasm | - | - | -
KLMA_60006 Misfolding | KLMA 60006 misfolding -> KLMA 60006 subunit | cytoplasm | - | - | -
r_KLMA_60006_subunit_degradation | 731 ATP + 731 H2O + KLMA 60006 subunit -> 731 H+ + 731 ADP + 731 phosphate + 40 L-glycine + 30 L-serine + 44 L-glutamate + 18 L-glutamine + 44 L-aspartate + 28 L-alanine + 22 L-asparagine + 26 L-arginine + 33 L-threonine + 3 L-cysteine + 12 L-tryptophan + 15 L-methionine + 51 L-leucine + 25 L-valine + 32 L-isoleucine + 36 L-lysine + 36 L-proline + 10 L-histidine + 33 L-phenylalanine + 26 L-tyrosine | cytoplasm | - | - | -
KLMA_60009 signal peptide recognition | KLMA 60009 peptide -> KLMA 60009 translocate 1 | cytoplasm | - | - | -
KLMA_60009 signal peptide recognition | KLMA 60009 translocate 1 -> KLMA 60009 translocate 2 | cytoplasm | - | - | -
Biding of KLMA_60009-SRPC-SRC to the translocator SEC61C SRCPC and SRC dissociation | 2 H2O + 2 GTP + KLMA 60009 translocate 2 -> H+ + 2 phosphate + 2 GDP + KLMA 60009 translocate 3 | cytoplasm | - | - | -
Biding of KLMA_60009-SRPC-SRC to the translocator SEC61C alternative SRCPC and SRC dissociation | 2 H2O + 2 GTP + KLMA 60009 translocate 2 -> H+ + 2 phosphate + 2 GDP + KLMA 60009 translocate 3 | cytoplasm | - | - | -
KLMA_60019 folding into c | KLMA 60019 peptide -> KLMA 60019 folding | cytoplasm | - | - | -
KLMA_60019 Misfolding | KLMA 60019 folding -> KLMA 60019 misfolding | cytoplasm | - | - | -
KLMA_60019 Misfolding | KLMA 60019 misfolding -> KLMA 60019 subunit | cytoplasm | - | - | -
r_KLMA_60019_subunit_degradation | 352 ATP + 352 H2O + KLMA 60019 subunit -> 352 H+ + 352 ADP + 352 phosphate + 20 L-glycine + 14 L-serine + 23 L-glutamate + 15 L-glutamine + 15 L-aspartate + 15 L-alanine + 6 L-asparagine + 20 L-arginine + 16 L-threonine + 3 L-cysteine + 5 L-tryptophan + 4 L-methionine + 21 L-leucine + 19 L-valine + 18 L-isoleucine + 11 L-lysine + 16 L-proline + 13 L-histidine + 9 L-phenylalanine + 9 L-tyrosine | cytoplasm | - | - | -
KLMA_60024 folding into c | KLMA 60024 peptide -> KLMA 60024 folding | cytoplasm | - | - | -
KLMA_60024 Misfolding | KLMA 60024 folding -> KLMA 60024 misfolding | cytoplasm | - | - | -
KLMA_60024 Misfolding | KLMA 60024 misfolding -> KLMA 60024 subunit | cytoplasm | - | - | -
r_KLMA_60024_subunit_degradation | 306 ATP + 306 H2O + KLMA 60024 subunit -> 306 H+ + 306 ADP + 306 phosphate + 18 L-glycine + 12 L-serine + 14 L-glutamate + 7 L-glutamine + 19 L-aspartate + 19 L-alanine + 7 L-asparagine + 5 L-arginine + 7 L-threonine + 6 L-cysteine + 2 L-tryptophan + 13 L-methionine + 18 L-leucine + 23 L-valine + 12 L-isoleucine + 20 L-lysine + 14 L-proline + 6 L-histidine + 12 L-phenylalanine + 3 L-tyrosine | cytoplasm | - | - | -
KLMA_60029 folding into c | KLMA 60029 peptide -> KLMA 60029 folding | cytoplasm | - | - | -
KLMA_60029 Misfolding | KLMA 60029 folding -> KLMA 60029 misfolding | cytoplasm | - | - | -
KLMA_60029 Misfolding | KLMA 60029 misfolding -> KLMA 60029 subunit | cytoplasm | - | - | -
r_KLMA_60029_subunit_degradation | 604 ATP + 604 H2O + KLMA 60029 subunit -> 604 H+ + 604 ADP + 604 phosphate + 24 L-glycine + 29 L-serine + 37 L-glutamate + 15 L-glutamine + 25 L-aspartate + 22 L-alanine + 26 L-asparagine + 23 L-arginine + 22 L-threonine + 16 L-cysteine + 8 L-tryptophan + 14 L-methionine + 46 L-leucine + 31 L-valine + 33 L-isoleucine + 36 L-lysine + 16 L-proline + 10 L-histidine + 19 L-phenylalanine + 14 L-tyrosine | cytoplasm | - | - | -
KLMA_60032 folding into c | KLMA 60032 peptide -> KLMA 60032 folding | cytoplasm | - | - | -
KLMA_60032 Misfolding | KLMA 60032 folding -> KLMA 60032 misfolding | cytoplasm | - | - | -
KLMA_60032 Misfolding | KLMA 60032 misfolding -> KLMA 60032 subunit | cytoplasm | - | - | -
r_KLMA_60032_subunit_degradation | 390 ATP + 390 H2O + KLMA 60032 subunit -> 390 H+ + 390 ADP + 390 phosphate + 19 L-glycine + 31 L-serine + 16 L-glutamate + 12 L-glutamine + 21 L-aspartate + 20 L-alanine + 11 L-asparagine + 14 L-arginine + 10 L-threonine + 4 L-cysteine + 4 L-tryptophan + 7 L-methionine + 28 L-leucine + 20 L-valine + 24 L-isoleucine + 20 L-lysine + 17 L-proline + 8 L-histidine + 10 L-phenylalanine + 5 L-tyrosine | cytoplasm | - | - | -
KLMA_60036 signal peptide recognition | KLMA 60036 peptide -> KLMA 60036 translocate 1 | cytoplasm | - | - | -
KLMA_60036 signal peptide recognition | KLMA 60036 translocate 1 -> KLMA 60036 translocate 2 | cytoplasm | - | - | -
Biding of KLMA_60036-SRPC-SRC to the translocator SEC61C SRCPC and SRC dissociation | 2 H2O + 2 GTP + KLMA 60036 translocate 2 -> H+ + 2 phosphate + 2 GDP + KLMA 60036 translocate 3 | cytoplasm | - | - | -
Biding of KLMA_60036-SRPC-SRC to the translocator SEC61C alternative SRCPC and SRC dissociation | 2 H2O + 2 GTP + KLMA 60036 translocate 2 -> H+ + 2 phosphate + 2 GDP + KLMA 60036 translocate 3 | cytoplasm | - | - | -
KLMA_60037_Post_translation_PSTB_sec_Sgt2_Get4_Get5_complex | KLMA 60037 peptide -> KLMA 60037 translocate 1 | cytoplasm | - | - | -
KLMA_60037_Post_translation_PSTB_sec_Get3_complex | ATP + H2O + KLMA 60037 translocate 1 -> H+ + ADP + phosphate + KLMA 60037 translocate 2 | cytoplasm | - | - | -
KLMA_60040 signal peptide recognition | KLMA 60040 peptide -> KLMA 60040 translocate 1 | cytoplasm | - | - | -
KLMA_60040 signal peptide recognition | KLMA 60040 translocate 1 -> KLMA 60040 translocate 2 | cytoplasm | - | - | -
Biding of KLMA_60040-SRPC-SRC to the translocator SEC61C SRCPC and SRC dissociation | 2 H2O + 2 GTP + KLMA 60040 translocate 2 -> H+ + 2 phosphate + 2 GDP + KLMA 60040 translocate 3 | cytoplasm | - | - | -
Biding of KLMA_60040-SRPC-SRC to the translocator SEC61C alternative SRCPC and SRC dissociation | 2 H2O + 2 GTP + KLMA 60040 translocate 2 -> H+ + 2 phosphate + 2 GDP + KLMA 60040 translocate 3 | cytoplasm | - | - | -
KLMA_60041 signal peptide recognition | KLMA 60041 peptide -> KLMA 60041 translocate 1 | cytoplasm | - | - | -
KLMA_60041 signal peptide recognition | KLMA 60041 translocate 1 -> KLMA 60041 translocate 2 | cytoplasm | - | - | -
Biding of KLMA_60041-SRPC-SRC to the translocator SEC61C SRCPC and SRC dissociation | 2 H2O + 2 GTP + KLMA 60041 translocate 2 -> H+ + 2 phosphate + 2 GDP + KLMA 60041 translocate 3 | cytoplasm | - | - | -
Biding of KLMA_60041-SRPC-SRC to the translocator SEC61C alternative SRCPC and SRC dissociation | 2 H2O + 2 GTP + KLMA 60041 translocate 2 -> H+ + 2 phosphate + 2 GDP + KLMA 60041 translocate 3 | cytoplasm | - | - | -
KLMA_60055 signal peptide recognition | KLMA 60055 peptide -> KLMA 60055 translocate 1 | cytoplasm | - | - | -
KLMA_60055 signal peptide recognition | KLMA 60055 translocate 1 -> KLMA 60055 translocate 2 | cytoplasm | - | - | -
Biding of KLMA_60055-SRPC-SRC to the translocator SEC61C SRCPC and SRC dissociation | 2 H2O + 2 GTP + KLMA 60055 translocate 2 -> H+ + 2 phosphate + 2 GDP + KLMA 60055 translocate 3 | cytoplasm | - | - | -
Biding of KLMA_60055-SRPC-SRC to the translocator SEC61C alternative SRCPC and SRC dissociation | 2 H2O + 2 GTP + KLMA 60055 translocate 2 -> H+ + 2 phosphate + 2 GDP + KLMA 60055 translocate 3 | cytoplasm | - | - | -
KLMA_60067_Post_translation_PSTA_sec_RAC_complex | KLMA 60067 peptide -> KLMA 60067 translocate 1 | cytoplasm | - | - | -
KLMA_60067_Post_translation_PSTA_sec_Ssa1_Ydj1_Snl1_complex | ATP + H2O + KLMA 60067 translocate 1 -> H+ + ADP + phosphate + KLMA 60067 translocate 2 | cytoplasm | - | - | -
KLMA_60067_Post_translation_PSTA_sec_SEC61SEC63C_complex | KLMA 60067 translocate 2 -> KLMA 60067 translocate 3 | cytoplasm | - | - | -
KLMA_60070 signal peptide recognition | KLMA 60070 peptide -> KLMA 60070 translocate 1 | cytoplasm | - | - | -
KLMA_60070 signal peptide recognition | KLMA 60070 translocate 1 -> KLMA 60070 translocate 2 | cytoplasm | - | - | -
Biding of KLMA_60070-SRPC-SRC to the translocator SEC61C SRCPC and SRC dissociation | 2 H2O + 2 GTP + KLMA 60070 translocate 2 -> H+ + 2 phosphate + 2 GDP + KLMA 60070 translocate 3 | cytoplasm | - | - | -
Biding of KLMA_60070-SRPC-SRC to the translocator SEC61C alternative SRCPC and SRC dissociation | 2 H2O + 2 GTP + KLMA 60070 translocate 2 -> H+ + 2 phosphate + 2 GDP + KLMA 60070 translocate 3 | cytoplasm | - | - | -
KLMA_60074_Post_translation_PSTA_sec_RAC_complex | KLMA 60074 peptide -> KLMA 60074 translocate 1 | cytoplasm | - | - | -
KLMA_60074_Post_translation_PSTA_sec_Ssa1_Ydj1_Snl1_complex | ATP + H2O + KLMA 60074 translocate 1 -> H+ + ADP + phosphate + KLMA 60074 translocate 2 | cytoplasm | - | - | -
KLMA_60074_Post_translation_PSTA_sec_SEC61SEC63C_complex | KLMA 60074 translocate 2 -> KLMA 60074 translocate 3 | cytoplasm | - | - | -
KLMA_60075 folding into c | KLMA 60075 peptide -> KLMA 60075 folding | cytoplasm | - | - | -
KLMA_60075 Misfolding | KLMA 60075 folding -> KLMA 60075 misfolding | cytoplasm | - | - | -
KLMA_60075 Misfolding | KLMA 60075 misfolding -> KLMA 60075 subunit | cytoplasm | - | - | -
r_KLMA_60075_subunit_degradation | 733 ATP + 733 H2O + KLMA 60075 subunit -> 733 H+ + 733 ADP + 733 phosphate + 42 L-glycine + 36 L-serine + 34 L-glutamate + 22 L-glutamine + 28 L-aspartate + 44 L-alanine + 26 L-asparagine + 17 L-arginine + 40 L-threonine + 5 L-cysteine + 7 L-tryptophan + 11 L-methionine + 57 L-leucine + 46 L-valine + 34 L-isoleucine + 36 L-lysine + 28 L-proline + 12 L-histidine + 23 L-phenylalanine + 17 L-tyrosine | cytoplasm | - | - | -
KLMA_60077_Post_translation_PSTA_sec_RAC_complex | KLMA 60077 peptide -> KLMA 60077 translocate 1 | cytoplasm | - | - | -
KLMA_60077_Post_translation_PSTA_sec_Ssa1_Ydj1_Snl1_complex | ATP + H2O + KLMA 60077 translocate 1 -> H+ + ADP + phosphate + KLMA 60077 translocate 2 | cytoplasm | - | - | -
KLMA_60077_Post_translation_PSTA_sec_SEC61SEC63C_complex | KLMA 60077 translocate 2 -> KLMA 60077 translocate 3 | cytoplasm | - | - | -
KLMA_60078 folding into c | KLMA 60078 peptide -> KLMA 60078 folding | cytoplasm | - | - | -
KLMA_60078 Misfolding | KLMA 60078 folding -> KLMA 60078 misfolding | cytoplasm | - | - | -